Pyruvate metabolism in Succinatimonas sp. UBA6849
Subsystem of 1947574.0 (lanl/friendlyNets), a genome-scale metabolic model of Succinatimonas sp. UBA6849. It holds 3 reactions and 3 genes.
The model file names no subsystems; reactions are grouped by the subsystem or pathway that their identifiers have in BiGG, VMH, KEGG or MetaCyc, so a group may be only a fragment of its pathway.

1. (R)-Lactate:NAD+ oxidoreductase, EC 1.1.1.28
   D-Lactate + NAD ⇌ NADH + Pyruvate + H+  (cytosol)
   Genes: MCI6345154.1

2. (S)-Malate:NADP+ oxidoreductase(oxaloacetate-decarboxylating), EC 1.1.1.40
   NADP + L-Malate → NADPH + CO2 + Pyruvate  (cytosol)
   Genes: MCI6345582.1

3. Acetyl-CoA:formate C-acetyltransferase, EC 2.3.1.54
   Acetyl-CoA + Formate → CoA + Pyruvate  (cytosol)
   Genes: MCI6346367.1

Genes: MCI6345154.1, MCI6345582.1, MCI6346367.1